1506471.0 (lanl/friendlyNets): Glycolysis / Gluconeogenesis
Organism: Dakarella massiliensis
11 reactions and 16 genes.
The model file names no subsystems; reactions are grouped by the subsystem or pathway that their identifiers have in BiGG, VMH, KEGG or MetaCyc, so a group may be only a fragment of its pathway.

reaction | equation | compartment | EC | gene rule | PMID
rxn00781_c0: D-Glyceraldehyde-3-phosphate:NAD+ oxidoreductase(phosphorylating) | NAD + Phosphate + Glyceraldehyde3-phosphate <-> 1,3-Bisphospho-D-glycerate + NADH + H+ | cytosol | 1.2.1.12, 1.2.1.59 | WP_022444047.1 | -
rxn01100_c0: ATP:3-phospho-D-glycerate 1-phosphotransferase | ATP + 3-Phosphoglycerate <-> ADP + 1,3-Bisphospho-D-glycerate | cytosol | 2.7.2.3 | WP_022444045.1 | -
rxn00506_c0: Acetaldehyde:NAD+ oxidoreductase | Acetaldehyde + H2O + NAD -> NADH + Acetate + 2 H+ | cytosol | 1.2.1.3, 1.2.1.5 | WP_022442731.1 or WP_049687152.1 | -
rxn00172_c0: Acetate:CoA ligase (ADP-forming) | Acetate + ATP + CoA -> ADP + Phosphate + Acetyl-CoA | cytosol | 6.2.1.13 | WP_049687007.1 | -
rxn02380_c0: beta-D-Glucose 6-phosphate ketol-isomerase | beta-D-Glucose 6-phosphate <-> D-fructose-6-phosphate | cytosol | 5.3.1.9 | WP_049687465.1 | -
rxn00747_c0: D-glyceraldehyde-3-phosphate aldose-ketose-isomerase | Glyceraldehyde3-phosphate <-> Glycerone-phosphate | cytosol | 5.3.1.1 | WP_022444011.1 | -
rxn01106_c0: 2-Phospho-D-glycerate 2,3-phosphomutase | 2-Phospho-D-glycerate <-> 3-Phosphoglycerate | cytosol | 5.4.2.1, 5.4.2.11, 5.4.2.12 | WP_022444542.1 | -
rxn00011_c0: pyruvate:thiamin diphosphate acetaldehydetransferase (decarboxylating) | Pyruvate + TPP + H+ -> 2-Hydroxyethyl-ThPP + CO2 | cytosol | 1.2.4.1, 2.2.1.6, 4.1.1.1 | WP_022443060.1 and WP_022443061.1 | -
rxn00459_c0: 2-phospho-D-glycerate hydro-lyase (phosphoenolpyruvate-forming) | 2-Phospho-D-glycerate <-> H2O + Phosphoenolpyruvate | cytosol | 4.2.1.11 | WP_022443293.1 | -
rxn00704_c0: alpha-D-Glucose 1-phosphate 1,6-phosphomutase | Glucose-1-phosphate <-> D-glucose-6-phosphate | cytosol | 5.4.2.2, 5.4.2.5 | WP_269147791.1 | -
rxn13974_c0: pyruvate:ferredoxin 2-oxidoreductase (CoA-acetylating) | CoA + Pyruvate + 2 Oxidizedferredoxin -> CO2 + Acetyl-CoA + H+ + 2 Reducedferredoxin | cytosol | 1.2.7.-, 1.2.7.1 | WP_022444225.1 or WP_022444224.1 or WP_022444223.1 or WP_232422051.1 | -

Genes: WP_049687007.1, WP_022444047.1, WP_022442731.1, WP_049687152.1, WP_049687465.1, WP_022444011.1, WP_022444045.1, WP_022444542.1, WP_022443060.1, WP_022443061.1, WP_022443293.1, WP_269147791.1, WP_022444225.1, WP_022444224.1, WP_022444223.1, WP_232422051.1